Path2Models BMID000000142335: Sulfur metabolism
Organism: Mycobacterium tuberculosis 7199-99
12 reactions and 12 genes.
The model assigns no subsystems; reactions are grouped by the KEGG pathway of their KEGG reaction, so a group may be only a fragment of its pathway. Arrows are two-way because the pipeline did not curate directions.

1. O3-acetyl-L-serine:hydrogen-sulfide 2-amino-2-carboxyethyltransferase, EC 2.5.1.47, 2.5.1.49, 2.5.1.65, 4.2.99.8
   acetate + L-cysteine zwitterion ⇌ O-acetyl-L-serine zwitterion + hydrogen sulfide  (intracellular)
   Genes: MT7199_0867 or MT7199_1368 or MT7199_2365 or MT7199_3748

2. acetyl-CoA:L-serine O-acetyltransferase, EC 2.3.1.30
   CoA + O-acetyl-L-serine zwitterion ⇌ acetyl-CoA(4-) + L-serine  (intracellular)
   Genes: MT7199_2366

3. O4-succinyl-L-homoserine:hydrogen sulfide S-(3-amino-3-carboxypropyl)transferase, EC 2.5.1.-, 2.5.1.48, 4.2.99.9
   O-succinyl-L-homoserinate(1-) + hydrogen sulfide ⇌ homocysteine zwitterion + succinate(2-)  (intracellular)
   Genes: MT7199_0396

4. Taurine, 2-oxoglutarate:O2 oxidoreductase (sulfite-forming), EC 1.14.11.17
   CO(2) + ammonioacetaldehyde + succinate(2-) + HSO(3)(-) ⇌ 2-oxoglutarate + taurine + dioxygen  (intracellular)
   Genes: MT7199_3453

5. Sulfite:oxygen oxidoreductase, EC 1.8.3.1
   H2O + dioxygen + HSO(3)(-) ⇌ H(+) + hydrogen peroxide + sulfate  (intracellular)
   Genes: MT7199_1783

6. ATP:sulfate adenylyltransferase, EC 2.7.7.4
   H(+) + ATP + sulfate ⇌ diphosphate(3-) + adenosine 5'-phosphosulfate  (intracellular)
   Genes: MT7199_1314 or MT7199_1315

7. ATP:adenylylsulfate 3'-phosphotransferase, EC 2.7.1.25
   H(+) + 3'-phosphoadenosine-5'-phosphosulfate + ADP ⇌ adenosine 5'-phosphosulfate + ATP  (intracellular)
   Genes: MT7199_1315 or MT7199_2161

8. 3'-Phospho-5'-adenylyl sulfate 3'-phosphohydrolase, EC 3.1.3.7
   H2O + 3'-phosphoadenosine-5'-phosphosulfate ⇌ adenosine 5'-phosphosulfate + phosphate  (intracellular)
   Genes: MT7199_2161 or MT7199_1315

9. ADP:sulfate adenylyltransferase, EC 2.7.7.5
   H(+) + sulfate + ADP ⇌ adenosine 5'-phosphosulfate + phosphate  (intracellular)
   Genes: MT7199_1314 or MT7199_1315

10. Adenylylsulfate sulfohydrolase, EC 3.6.2.1
   H2O + adenosine 5'-phosphosulfate ⇌ 2 H(+) + AMP + sulfate  (intracellular)
   Genes: MT7199_1314 or MT7199_1315

11. Sulfite:ferricytochrome-c oxidoreductase, EC 1.8.2.1
   H2O + 2 ferricytochrome c + HSO(3)(-) ⇌ 2 H(+) + 2 ferrocytochrome c + sulfate  (intracellular)
   Genes: MT7199_1783

12. adenosine 3',5'-bisphosphate,sulfite:oxidized-thioredoxin oxidoreductase (3'-phosphoadenosine-5'-phosphosulfate -forming), EC 1.8.4.8
   H(+) + thioredoxin disulfide + adenosine 3',5'-bisphosphate + HSO(3)(-) ⇌ thioredoxin + 3'-phosphoadenosine-5'-phosphosulfate  (intracellular)
   Genes: MT7199_2423

Genes: MT7199_1314, MT7199_1315, MT7199_2161, MT7199_0396, MT7199_0867, MT7199_1368, MT7199_2365, MT7199_3748, MT7199_2366, MT7199_3453, MT7199_2423, MT7199_1783